One subsystem of SRR9275203.asm1 (Gibbons-Lab/2021_microbiome_course_data), a genome-scale metabolic model of an organism or community that the file does not name: 3 reactions and 2 genes.
The model file names no subsystems; reactions are grouped by the subsystem or pathway that their identifiers have in BiGG, VMH, KEGG or MetaCyc, so a group may be only a fragment of its pathway.

reaction | equation | compartment | EC | gene rule | PMID
Salicin 6-phosphate glucohydrolase | H2O + Salicin 6-phosphate <-> 2-(Hydroxymethyl)phenol + Beta D glucose 6 phosphate | cytosol | - | k141_74_89 | -
Glyceraldehyde-3-phosphate dehydrogenase | Glyceraldehyde 3-phosphate + NAD+ + Phosphate -> 3-Phospho-D-glyceroyl phosphate + NADH + H+ | cytosol | - | k141_52_116 | -
D-ribulokinase (reversible) | ATP + D-Ribulose -> ADP + D-Ribulose 5-phosphate + H+ | cytosol | - | - | -

Genes: k141_74_89, k141_52_116

Subsystem: Energy Production and Conversion